90062.4 (emmamglass/PATHGENN): Geraniol degradation
Organism: Leptospira interrogans serovar Icterohaemorrhagiae
4 reactions and 6 genes.
The model file names no subsystems; reactions are grouped by the subsystem or pathway that their identifiers have in BiGG, VMH, KEGG or MetaCyc, so a group may be only a fragment of its pathway.
Gene identifiers with a prefix, such as lie:LIF_A2699, appear to be sequence matches in KEGG and can belong to other species.

- (2E)-5-Methylhexa-2,4-dienoyl-CoA + H2O <-> 3-Hydroxy-5-methylhex-4-enoyl-CoA in the cytosol. 3-hydroxy-5-methylhex-4-enoyl-CoA hydro-lyase (EC 4.2.1.-, 4.2.1.17), encoded by lie:LIF_A2699 or lis:LIL_10573 or lil:LA_1032.
- 5-Methyl-3-oxo-4-hexenoyl-CoA + CoA <-> Acetyl-CoA + Dimethylacryloyl-CoA in the cytosol. 3-methylcrotonyl-CoA:acetyl-CoA C-acyltransferase (EC 2.3.1.-, 2.3.1.16), encoded by lic:LIC_13279 or lis:LIL_11435.
- 7-Methyl-3-oxo-6-octenoyl-CoA + CoA <-> 5-Methylhex-4-enoyl-CoA + Acetyl-CoA in the cytosol. 7-methyl-3-oxo-6-octenoyl-CoA:acetyl-CoA C-acyltransferase (EC 2.3.1.-, 2.3.1.16), encoded by lic:LIC_13279 or lis:LIL_11435.
- 3-Hydroxy-3-(4-methylpent-3-en-1-yl)glutaryl-CoA <-> 7-Methyl-3-oxo-6-octenoyl-CoA + Acetate in the cytosol. 3-Hydroxy-3-(4-Methylpent-3-En-1-Yl)Glutaryl-Coa Acetate-Lyase (7-Methyl-3-Oxooct-6-Enoyl-Coa-Forming) (EC 4.1.3.26, 4.1.3.4), encoded by lil:LA_0845.

Genes: lie:LIF_A2699, lis:LIL_10573, lil:LA_1032, lic:LIC_13279, lis:LIL_11435, lil:LA_0845